Histidine metabolism in Parabacteroides distasonis ATCC 8503
Subsystem of Parabacteroides distasonis ATCC 8503 (maitevs/proyecto_redes), a genome-scale metabolic model of Parabacteroides distasonis ATCC 8503. It holds 16 reactions and 13 genes.
The model file names no subsystems; reactions are grouped by the subsystem or pathway that their identifiers have in BiGG, VMH, KEGG or MetaCyc, so a group may be only a fragment of its pathway.

1. Iad[c] amidohydrolase (INHINDH)
   Water + Indole-3-acetamide -> Indole-3-acetate + Ammonium  (cytosol)
   Genes: 435591.18.peg.1203

2. Phosphoribosylpyrophosphate Synthetase (PRPPS), EC 2.7.6.1
   ATP-energy + Alpha-D-ribose 5-phosphate <-> AMP + Proton + 5-Phospho-alpha-D-ribose 1-diphosphate  (cytosol)
   Genes: 435591.18.peg.3853

3. ATP phosphoribosyltransferase (ATPPRT), EC 2.4.2.17
   ATP-energy + 5-Phospho-alpha-D-ribose 1-diphosphate -> Diphosphate + 1-(5-Phosphoribosyl)-ATP  (cytosol)
   Genes: 435591.13.949_1.peg

4. Phosphoribosyl-ATP pyrophosphatase (PRATPP), EC 3.6.1.31
   Water + 1-(5-Phosphoribosyl)-ATP -> Proton + Diphosphate + 1-(5-Phosphoribosyl)-AMP  (cytosol)
   Genes: 435591.13.2002_5_4.peg

5. Phosphoribosyl-AMP cyclohydrolase (PRAMPC), EC 3.5.4.19
   Water + 1-(5-Phosphoribosyl)-AMP -> 1-(5-Phosphoribosyl)-5-[(5-phosphoribosylamino)methylideneamino]imidazole-4-carboxamide  (cytosol)
   Genes: 435591.13.2002_5_4.peg

6. 1-(5-phosphoribosyl)-5-[(5-phosphoribosylamino)methylideneamino)imidazole-4-carboxamide isomerase (PRMICI), EC 5.3.1.16
   1-(5-Phosphoribosyl)-5-[(5-phosphoribosylamino)methylideneamino]imidazole-4-carboxamide <-> 5-[(5-phospho-1-deoxyribulos-1-ylamino)methylideneamino]-1-(5-phosphoribosyl)imidazole-4-carboxamide  (cytosol)
   Genes: 435591.13.2000_6.peg

7. Imidazole-glycerol-3-phosphate synthase (IG3PS), EC 2.4.2.-, 4.1.3.-, 4.3.2.
   L-glutamine + 5-[(5-phospho-1-deoxyribulos-1-ylamino)methylideneamino]-1-(5-phosphoribosyl)imidazole-4-carboxamide -> 5-Amino-1-(5-Phospho-D-ribosyl)imidazole-4-carboxamide + D-erythro-1-(Imidazol-4-yl)glycerol 3-phosphate + L-glutamate + Proton  (cytosol)
   Genes: 435591.13.1999_7.peg

8. Imidazoleglycerol-phosphate dehydratase (IGPDH), EC 4.2.1.19
   D-erythro-1-(Imidazol-4-yl)glycerol 3-phosphate -> Water + 3-(Imidazol-4-yl)-2-oxopropyl phosphate  (cytosol)
   Genes: 435591.13.952_11_8.peg

9. Histidinol-phosphatase (HISTP), EC 3.1.3.15
   Water + L-Histidinol phosphate -> L-Histidinol + Hydrogenphosphate  (cytosol)
   Genes: 435591.13.1218_11.peg or 435591.13.952_11_8.peg

10. Histidinol dehydrogenase (HISTD), EC 1.1.1.23
   Water + L-Histidinol + 2 Nicotinamide adenine dinucleotide -> 3 Proton + L-histidine + 2 Nicotinamide adenine dinucleotide - reduced  (cytosol)
   Genes: 435591.13.950_15.peg

11. Histidase (HISD)
   L-histidine -> Ammonium + Urocanate  (cytosol)
   Genes: 435591.18.peg.3723

12. Urocanase (URCN), EC 4.2.1.49
   Water + Urocanate -> 4-Imidazolone-5-propanoate  (cytosol)
   Genes: 435591.18.peg.3719

13. Imidazolonepropionase (IZPN), EC 3.5.2, 3.5.2.7
   Water + 4-Imidazolone-5-propanoate -> N-formimino glutamate  (cytosol)
   Genes: 435591.18.peg.3721

14. Glutamate Formimidoyltransferase (GluForTx), EC 2.1.2.5, 4.3.1.4
   5,6,7,8-Tetrahydrofolate + N-formimino glutamate -> L-glutamate + 5-Formiminotetrahydrofolate  (cytosol)

15. L-histidinol:NAD+ oxidoreductase (HISTDOX)
   L-Histidinol + Nicotinamide adenine dinucleotide <-> Proton + L-Histidinal + Nicotinamide adenine dinucleotide - reduced  (cytosol)
   Genes: 435591.18.peg.990

16. L-histidinal:NAD+ oxidoreductase (HISTLOX)
   Water + L-Histidinal + Nicotinamide adenine dinucleotide -> 2 Proton + L-histidine + Nicotinamide adenine dinucleotide - reduced  (cytosol)
   Genes: 435591.18.peg.990